A KEGG organism pathway
Organism: Serratia sp. MYb239 (Prokaryotes > Bacteria > Enterobacteria > Serratia)
The steps and any description are KEGG's general ones. This genome's genes are matched to them by orthology.

[Genes]
* lacZ (CLM71_04525): beta-galactosidase [K01190; EC 3.2.1.23]
* CLM71_02270: beta-N-acetylhexosaminidase [K12373; EC 3.2.1.52]
* CLM71_05615: beta-N-acetylhexosaminidase [K12373; EC 3.2.1.52]

The pathway described above: Other glycan degradation - Serratia sp. MYb239
KEGG pathway serm00511
Class: Metabolism > Glycan biosynthesis and metabolism
